Pathway: Lysine degradation - Chlamydia trachomatis L2b/795
KEGG pathway ctlb00310
Organism: Chlamydia trachomatis L2b/795 (Prokaryotes > Bacteria > Chlamydiota > Chlamydia)
Genes are placed on KEGG's reference pathway by orthology. The organism may not use every step.
Class: Metabolism > Amino acid metabolism

[Reactions]
[Dihydrolipoyllysine-residue succinyltransferase] S-glutaryldihydrolipoyllysine => Glutaryl-CoA. Glutaryl-CoA + Enzyme N6-(dihydrolipoyl)lysine <=> CoA + [Dihydrolipoyllysine-residue succinyltransferase] S-glutaryldihydrolipoyllysine (R02571, EC 2.3.1.61). Catalysed by 2-oxoglutarate dehydrogenase E2 component (dihydrolipoamide succinyltransferase): L2B795_00057, L2B795_00415.
Enzyme N6-(dihydrolipoyl)lysine => Enzyme N6-(lipoyl)lysine. Enzyme N6-(dihydrolipoyl)lysine + NAD+ <=> Enzyme N6-(lipoyl)lysine + NADH + H+ (R07618, EC 1.8.1.4). Catalysed by dihydrolipoyl dehydrogenase: L2B795_00585.
